Generated from BioCyc Pathway/Genome Database (Guilouf/Stage_IRISA): L-arginine biosynthesis II (acetyl cycle)
Organism: Bacillus subtilis subsp. subtilis str. 168
5 reactions and 4 genes.

reaction | equation | compartment | EC | gene rule | PMID
Acetyl-CoA:L-glutamate N-acetyltransferase | L-glutamate + acetyl-CoA -> H+ + N-acetyl-L-glutamate + CoA | CCO-CYTOSOL | 2.3.1.1 | argJ | -
ATP:N-acetyl-L-glutamate 5-phosphotransferase | N-acetyl-L-glutamate + ATP -> N-acetylglutamyl-phosphate + ADP | CCO-CYTOSOL | 2.7.2.8 | argB | -
N-Acetyl-L-glutamate-5-semialdehyde:NADP+ 5-oxidoreductase | H+ + N-acetylglutamyl-phosphate + NADPH -> N-acetyl-L-glutamate 5-semialdehyde + NADP+ + phosphate | CCO-CYTOSOL | 1.2.1.38 | argC | -
N2-Acetyl-L-ornithine:2-oxoglutarate aminotransferase | L-glutamate + N-acetyl-L-glutamate 5-semialdehyde -> N-acetyl-L-ornithine + 2-oxoglutarate | CCO-CYTOSOL | 2.6.1.11 | argD | -
N2-Acetyl-L-ornithine:L-glutamate N-acetyltransferase | L-glutamate + N-acetyl-L-ornithine -> N-acetyl-L-glutamate + L-ornithine | CCO-CYTOSOL | 2.3.1.35 | argJ | -